# Cyanoamino acid metabolism - Burkholderia thailandensis MSMB59
KEGG pathway btv00460
Organism: Burkholderia thailandensis MSMB59 (Prokaryotes > Bacteria > Betaproteobacteria > Burkholderia)
Derived from the reference map by orthology, which does not show that the pathway is active here.
Only part of this genome's gene assignments is listed here.
Class: Metabolism > Metabolism of other amino acids

Reactions
- L-Asparagine => L-Aspartate. L-Asparagine + H2O <=> L-Aspartate + Ammonia (R00485, EC 3.5.1.1). Catalysed by L-asparaginase: ansA (BTHA_1999); L-asparaginase / beta-aspartyl-peptidase: iaaA (BTHA_4037).
- 3-Cyano-L-alanine => gamma-Glutamyl-beta-cyanoalanine. 3-Cyano-L-alanine + L-Glutamate <=> gamma-Glutamyl-beta-cyanoalanine + H2O (R03970, EC 2.3.2.2). Catalysed by gamma-glutamyltranspeptidase / glutathione hydrolase: BTHA_3380.
- 3-Aminopropiononitrile => gamma-Glutamyl-beta-aminopropiononitrile. 3-Aminopropiononitrile + L-Glutamate <=> gamma-Glutamyl-beta-aminopropiononitrile + H2O (R03971, EC 2.3.2.2). Catalysed by gamma-glutamyltranspeptidase / glutathione hydrolase: BTHA_3380.
- Dhurrin => (S)-4-Hydroxymandelonitrile. Dhurrin + H2O <=> (S)-4-Hydroxymandelonitrile + beta-D-Glucose (R10035, EC 3.2.1.21). Catalysed by beta-glucosidase: BTHA_4371.
- Glycine <=> L-Serine. 5,10-Methylenetetrahydrofolate + Glycine + H2O <=> Tetrahydrofolate + L-Serine (R00945, EC 2.1.2.1). Catalysed by glycine hydroxymethyltransferase: BTHA_1163, glyA2 (BTHA_5591).
- Prunasin => Mandelonitrile. Prunasin + H2O <=> Mandelonitrile + D-Glucose (R02558, EC 3.2.1.21). Catalysed by beta-glucosidase: BTHA_4371.
- Amygdalin => Prunasin. Prunasin + D-Glucose <=> Amygdalin + H2O (R02985, EC 3.2.1.21). Catalysed by beta-glucosidase: BTHA_4371.
- Lotaustralin => (2R)-2-Hydroxy-2-methylbutanenitrile. Lotaustralin + H2O <=> (2R)-2-Hydroxy-2-methylbutanenitrile + beta-D-Glucose (R10039, EC 3.2.1.21). Catalysed by beta-glucosidase: BTHA_4371.
- Linamarin => Acetone cyanohydrin. Linamarin + H2O <=> Acetone cyanohydrin + beta-D-Glucose (R10040, EC 3.2.1.21). Catalysed by beta-glucosidase: BTHA_4371.
